One subsystem of Latilactobacillus_curvatus_ELA214061_testmultiplegenomes (TheMEMOLab/SalmonMicrobialGenomeAtlas_SMGA), a genome-scale metabolic model of Latilactobacillus curvatus: 29 reactions and 1 gene.

- D-Arabinose + Pyruvate → 3-Deoxy-D-manno-2-octulosonate in the cytosol. 3-Deoxy-D-manno-octulosonate synthase, no gene assigned.
- CTP + 3-Deoxy-D-manno-2-octulosonate → CMP-3-deoxy-D-manno-octulosonate + Diphosphate in the cytosol. 3-deoxy-manno-octulosonate cytidylyltransferase (EC 2.7.7.38), no gene assigned.
- CMP-3-deoxy-D-manno-octulosonate + KDO-lipid IV(A) ⇌ CMP + H+ + KDO(2)-lipid IV(A) in the cytosol. 3-deoxy-D-manno-octulosonic acid transferase, no gene assigned.
- Dodecanoyl-ACP (n-C12:0ACP) + KDO(2)-lipid IV(A) → acyl carrier protein + KDO(2)-lipid IV(A) with laurate in the cytosol. Endotoxin Synthesis (lauroyl transferase) (EC 2.3.1.241), no gene assigned.
- KDO(2)-lipid IV(A) with laurate + Myristoyl-ACP (n-C14:0ACP) → acyl carrier protein + KDO(2)-lipid (A) in the cytosol. Endotoxin Synthesis (myristoyl transferase) (EC 2.3.1.243), no gene assigned.
- ADP-L-glycero-D-manno-heptose + KDO(2)-lipid (A) → ADP + H+ + heptosyl-kdo2-lipidA in the cytosol. heptosyltransferase I (LPS core synthesis) (EC 2.4), no gene assigned.
- ADP-L-glycero-D-manno-heptose + heptosyl-kdo2-lipidA → ADP + H+ + heptosyl-heptosyl-kdo2-lipidA in the cytosol. heptosyltransferase II (LPS core synthesis) (EC 2), no gene assigned.
- ATP + heptosyl-heptosyl-kdo2-lipidA → ADP + H+ + phospho-heptosyl-heptosyl-kdo2-lipidA in the cytosol. LPS heptose kinase I (LPS core synthesis), no gene assigned.
- ADP-L-glycero-D-manno-heptose + phospho-heptosyl-heptosyl-kdo2-lipidA → ADP + H+ + heptosyl-phospho-heptosyl-heptosyl-kdo2-lipidA in the cytosol. heptosyltransferase III (LPS core synthesis), no gene assigned.
- ATP + heptosyl-phospho-heptosyl-heptosyl-kdo2-lipidA → ADP + H+ + phospho-heptosyl-phospho-heptosyl-heptosyl-kdo2-lipidA in the cytosol. LPS heptose kinase II (LPS core synthesis), no gene assigned.
- CMP-3-deoxy-D-manno-octulosonate + phospho-heptosyl-phospho-heptosyl-heptosyl-kdo2-lipidA → CMP + H+ + kdo-phospho-heptosyl-phospho-heptosyl-heptosyl-kdo2-lipidA in the cytosol. 3-deoxy-D-manno-octulosonic acid transferase III (LPS core biosynthesis), no gene assigned.
- dTDP-L-rhamnose + kdo-phospho-heptosyl-phospho-heptosyl-heptosyl-kdo2-lipidA → dTDP + H+ + inner core oligosaccharide lipid A (E coli) in the cytosol. rhamnosyltransferase I (LPS core biosynthesis), no gene assigned.
- inner core oligosaccharide lipid A (E coli) + UDPglucose → glucosyl-inner core oligosaccharide lipid A + H+ + UDP in the cytosol. glucosyltransferase I (LPS core synthesis), no gene assigned.
- glucosyl-inner core oligosaccharide lipid A + UDPglucose → galactosyl-glucosyl-inner core oligosaccharide lipid A + H+ + UDP in the cytosol. galactosyltransferase I (LPS core synthesis), no gene assigned.
- galactosyl-glucosyl-inner core oligosaccharide lipid A + UDPglucose → glucosyl-galactosyl-glucosyl-inner core oligosaccharide lipid A + H+ + UDP in the cytosol. glucosyltransferase II (LPS core synthesis), no gene assigned.
- glucosyl-galactosyl-glucosyl-inner core oligosaccharide lipid A + UDPglucose → glucosyl-glucosyl-galactosyl-glucosyl-inner core oligosaccharide lipid A + H+ + UDP in the cytosol. glucosyltransferase III (LPS core synthesis), no gene assigned.
- ADP-L-glycero-D-manno-heptose + glucosyl-glucosyl-galactosyl-glucosyl-inner core oligosaccharide lipid A → ADP + core oligosaccharide lipid A + H+ in the cytosol. heptosyltransferase IV (LPS core synthesis) (EC 2.4.1.56), no gene assigned.
- CMP-3-deoxy-D-manno-octulosonate + 2,3,23-Tetrakis(beta-hydroxymyristoyl)-D-glucosaminyl-1,6-beta-D-glucosamine 1,4-bisphosphate → CMP + H+ + KDO-lipid IV(A) in the cytosol. 3-deoxy-D-manno-octulosonic acid transferase (EC 2.4.99.12), no gene assigned.
- Sedoheptulose 7-phosphate ⇌ D-Glycero-D-manno-heptose 7-phosphate in the cytosol. sedoheptulose 7-phosphate isomerase (reversible), no gene assigned.
- ATP + D-Glycero-D-manno-heptose 7-phosphate → ADP + D-Glycero-D-manno-heptose 1,7-bisphosphate + H+ in the cytosol. D-glycero-D-manno-heptose 7-phosphate kinase, no gene assigned.
- D-Glycero-D-manno-heptose 1,7-bisphosphate + H2O → D-Glycero-D-manno-heptose 1-phosphate + phosphate in the cytosol. D-glycero-D-manno-heptose 1,7-bisphosphate phosphatase, no gene assigned.
- ATP + D-Glycero-D-manno-heptose 1-phosphate + H+ → ADP-D-glycero-D-manno-heptose + Diphosphate in the cytosol. D-glycero-D-manno-hepose 1-phosphate adenyltransferase (EC 2.7.7.70), no gene assigned.
- ADP-D-glycero-D-manno-heptose → ADP-L-glycero-D-manno-heptose in the cytosol. ADP-D-glycero-D-manno-heptose epimerase (EC 5.1.3.20), no gene assigned.
- dTDP-4-dehydro-6-deoxy-L-mannose(2-) + H+ + NADPH ⇌ dTDP-L-rhamnose + NADP+ in the cytosol. dTDP-4-dehydrorhamnose reductase, reversible, encoded by Latilactobacillus_curvatus_ELA214061__testmultiplegenomes.RAST.CDS.1449.
- H2O + UDP-3-O-(3-hydroxytetradecanoyl)-N-acetylglucosamine → Acetate + UDP-3-O-(3-hydroxytetradecanoyl)-D-glucosamine in the cytosol. UDP-3-O-acetylglucosamine deacetylase (EC 3.5.1.108), no gene assigned.
- (R)-3-Hydroxytetradecanoyl-[acyl-carrier protein] + UDP-3-O-(3-hydroxytetradecanoyl)-D-glucosamine → acyl carrier protein + H+ + UDP-2,3-bis(3-hydroxytetradecanoyl)glucosamine in the cytosol. UDP-3-O-(3-hydroxymyristoyl)glucosamine acyltransferase (EC 2.3.1.191), no gene assigned.
- 2,3-Bis(3-hydroxytetradecanoyl)-beta-D-glucosaminyl 1-phosphate + UDP-2,3-bis(3-hydroxytetradecanoyl)glucosamine → H+ + Lipid A Disaccharide + UDP in the cytosol. Lipid A disaccaride synthase (EC 2.4.1.182), no gene assigned.
- ATP + Lipid A Disaccharide → ADP + H+ + 2,3,23-Tetrakis(beta-hydroxymyristoyl)-D-glucosaminyl-1,6-beta-D-glucosamine 1,4-bisphosphate in the cytosol. Tetraacyldisaccharide 4kinase (EC 2.7.1.130), no gene assigned.
- H2O + UDP-2,3-bis(3-hydroxytetradecanoyl)glucosamine → 2 H+ + 2,3-Bis(3-hydroxytetradecanoyl)-beta-D-glucosaminyl 1-phosphate + UMP in the cytosol. UDP-sugar hydrolase (EC 3.6.1.54), no gene assigned.

Subsystem: Lipopolysaccharide biosynthesis